One subsystem of No description (dengxiao01/model_contorl), a genome-scale metabolic model of Zea mays: 3 reactions and 4 genes.
The model file names no subsystems; reactions are grouped by the subsystem or pathway that their identifiers have in BiGG, VMH, KEGG or MetaCyc, so a group may be only a fragment of its pathway.

- CO2 + succinate + TRIBOA beta-D-glucoside <=> 2-oxoglutarate + DIBOA beta-D-glucoside + O2 in the generic compartment 1. mnxr150474 (EC 1.14.11.59, 1.14.20.2), encoded by BX6. Rhea 32115, 32116; KEGG R08972; MetaNetX MNXR150474.
- UDP + H(+) + DIBOA beta-D-glucoside <=> UDP-alpha-D-glucose + DIBOA in the generic compartment 1. mnxr191930 (EC 2.4.1.202), encoded by Bx8 or BX9. Rhea 33955, 33956; KEGG R07426; MetaNetX MNXR191930.
- (S)-S-adenosyl-L-methionine + TRIBOA beta-D-glucoside <=> S-adenosyl-L-homocysteine + H(+) + DIMBOA beta-D-glucoside in the generic compartment 1. mnxr150477 (EC 2.1.1.241), encoded by BX7;ZRP4. Rhea 32099, 32100; KEGG R08973; MetaNetX MNXR150477.

Genes: BX6, BX7;ZRP4, Bx8, BX9

Subsystem: Benzoxazinoid biosynthesis